# Biosynthesis of cofactors - Finegoldia magna
KEGG pathway fma01240
Organism: Finegoldia magna (Prokaryotes > Bacteria > other Bacillota > Finegoldia)
The steps and any description are KEGG's general ones. This genome's genes are matched to them by orthology.
Class: Pathway map

Coenzyme A biosynthesis, pantothenate => CoA (module M00120, complete in this genome):
1) Pantothenate => D-4'-Phosphopantothenate. ATP + Pantothenate <=> ADP + D-4'-Phosphopantothenate (R03018, EC 2.7.1.33). Catalysed by type III pantothenate kinase: FMG_0990.
2) D-4'-Phosphopantothenate => (R)-4'-Phosphopantothenoyl-L-cysteine. CTP + D-4'-Phosphopantothenate + L-Cysteine <=> CMP + Diphosphate + (R)-4'-Phosphopantothenoyl-L-cysteine (R04231, EC 6.3.2.5). Catalysed by phosphopantothenoylcysteine decarboxylase / phosphopantothenate---cysteine ligase: FMG_0659.
3) (R)-4'-Phosphopantothenoyl-L-cysteine => Pantetheine 4'-phosphate. (R)-4'-Phosphopantothenoyl-L-cysteine <=> Pantetheine 4'-phosphate + CO2 (R03269, EC 4.1.1.36). Catalysed by phosphopantothenoylcysteine decarboxylase / phosphopantothenate---cysteine ligase: FMG_0659.
4) Pantetheine 4'-phosphate => Dephospho-CoA. ATP + Pantetheine 4'-phosphate <=> Diphosphate + Dephospho-CoA (R03035, EC 2.7.7.3). Catalysed by pantetheine-phosphate adenylyltransferase: FMG_0677.
5) Dephospho-CoA => CoA. ATP + Dephospho-CoA <=> ADP + CoA (R00130, EC 2.7.1.24). Catalysed by dephospho-CoA kinase: FMG_0344.

C1-unit interconversion, prokaryotes (module M00140, complete in this genome):
1) Tetrahydrofolate => 5,10-Methylenetetrahydrofolate. 5,10-Methylenetetrahydrofolate + Glycine + H2O <=> Tetrahydrofolate + L-Serine (R00945, EC 2.1.2.1). Catalysed by glycine hydroxymethyltransferase: FMG_0855.
2) 5,10-Methylenetetrahydrofolate <=> 5,10-Methenyltetrahydrofolate. 5,10-Methylenetetrahydrofolate + NADP+ <=> 5,10-Methenyltetrahydrofolate + NADPH (R01220, EC 1.5.1.5). Catalysed by methylenetetrahydrofolate dehydrogenase (NADP+) / methenyltetrahydrofolate cyclohydrolase: FMG_0575.
3) 5,10-Methenyltetrahydrofolate <=> 10-Formyltetrahydrofolate. 5,10-Methenyltetrahydrofolate + H2O <=> 10-Formyltetrahydrofolate + H+ (R01655, EC 3.5.4.9). Catalysed by methylenetetrahydrofolate dehydrogenase (NADP+) / methenyltetrahydrofolate cyclohydrolase: FMG_0575.
4) 10-Formyltetrahydrofolate => Tetrahydrofolate. Tetrahydrofolate + Formate + ATP <=> ADP + Orthophosphate + 10-Formyltetrahydrofolate (R00943, EC 6.3.4.3). Catalysed by formate--tetrahydrofolate ligase: FMG_0461.

Thiamine biosynthesis, prokaryotes, AIR (+ DXP/tyrosine) => TMP/TPP (module M00127, partly present):
1) Sulfur-carrier protein => Adenylyl-[sulfur-carrier protein]. Sulfur-carrier protein + ATP <=> Adenylyl-[sulfur-carrier protein] + Diphosphate (R07459, EC 2.7.7.73). Catalysed by sulfur carrier protein ThiS adenylyltransferase: FMG_0065.
2) Adenylyl-[sulfur-carrier protein] => Thiocarboxy-[sulfur-carrier protein]. [Enzyme]-S-sulfanylcysteine + Adenylyl-[sulfur-carrier protein] + Reduced acceptor <=> AMP + Thiocarboxy-[sulfur-carrier protein] + [Enzyme]-cysteine + Acceptor (R07461, EC 2.8.1.4). Catalysed by tRNA uracil 4-sulfurtransferase: FMG_0559.
3) New starting compound: L-Tyrosine => Iminoglycine. L-Tyrosine + S-Adenosyl-L-methionine + Reduced acceptor <=> Iminoglycine + 4-Cresol + 5'-Deoxyadenosine + L-Methionine + Acceptor (R10246, EC 4.1.99.19). Catalysed by 2-iminoacetate synthase: FMG_0063.
4) 1-Deoxy-D-xylulose 5-phosphate + Iminoglycine + Thiocarboxy-[sulfur-carrier protein] => 2-[(2R,5Z)-2-Carboxy-4-methylthiazol-5(2H)-ylidene]ethyl phosphate. 1-Deoxy-D-xylulose 5-phosphate + Iminoglycine + Thiocarboxy-[sulfur-carrier protein] <=> 2-[(2R,5Z)-2-Carboxy-4-methylthiazol-5(2H)-ylidene]ethyl phosphate + Sulfur-carrier protein + 2 H2O (R10247, EC 2.8.1.10). Catalysed by thiazole synthase: FMG_0064.
5) 2-[(2R,5Z)-2-Carboxy-4-methylthiazol-5(2H)-ylidene]ethyl phosphate => 2-(2-Carboxy-4-methylthiazol-5-yl)ethyl phosphate. Reaction R09977. No gene is listed for this step.
6) New starting compound: Aminoimidazole ribotide => 4-Amino-2-methyl-5-(phosphooxymethyl)pyrimidine. Aminoimidazole ribotide + S-Adenosyl-L-methionine <=> 4-Amino-2-methyl-5-(phosphooxymethyl)pyrimidine + 5'-Deoxyadenosine + L-Methionine + Formate + CO (R03472, EC 4.1.99.17). Catalysed by phosphomethylpyrimidine synthase: FMG_1428.
7) 4-Amino-2-methyl-5-(phosphooxymethyl)pyrimidine => 4-Amino-5-hydroxymethyl-2-methylpyrimidine diphosphate. ATP + 4-Amino-2-methyl-5-(phosphooxymethyl)pyrimidine <=> ADP + 4-Amino-5-hydroxymethyl-2-methylpyrimidine diphosphate (R04509, EC 2.7.4.7). Catalysed by hydroxymethylpyrimidine/phosphomethylpyrimidine kinase: FMG_0202.
8) 4-Amino-5-hydroxymethyl-2-methylpyrimidine diphosphate + 2-(2-Carboxy-4-methylthiazol-5-yl)ethyl phosphate => Thiamin monophosphate. 4-Amino-5-hydroxymethyl-2-methylpyrimidine diphosphate + 2-(2-Carboxy-4-methylthiazol-5-yl)ethyl phosphate <=> Thiamin monophosphate + Diphosphate + CO2 (R10712, EC 2.5.1.3). Catalysed by thiamine-phosphate pyrophosphorylase: FMG_0203, FMG_0378.
9) Thiamin monophosphate => Thiamin diphosphate. Reaction R00617. No gene is listed for this step.

De novo pyrimidine biosynthesis, glutamine (+ PRPP) => UMP (module M00051, partly present):
1) L-Glutamine => Carbamoyl phosphate. Reaction R00575. No gene is listed for this step.
2) Carbamoyl phosphate => N-Carbamoyl-L-aspartate. Carbamoyl phosphate + L-Aspartate <=> Orthophosphate + N-Carbamoyl-L-aspartate (R01397, EC 2.1.3.2). Catalysed by aspartate carbamoyltransferase catalytic subunit: FMG_0720; aspartate carbamoyltransferase regulatory subunit: FMG_0721.
3) N-Carbamoyl-L-aspartate => (S)-Dihydroorotate. (S)-Dihydroorotate + H2O <=> N-Carbamoyl-L-aspartate (R01993, EC 3.5.2.3). Catalysed by dihydroorotase: FMG_0722.
4) (S)-Dihydroorotate => Orotate. (S)-Dihydroorotate + NAD+ <=> Orotate + H+ + NADH (R01869, EC 1.3.1.14). Catalysed by dihydroorotate dehydrogenase electron transfer subunit: FMG_0724; dihydroorotate dehydrogenase (NAD+) catalytic subunit: FMG_0725.
5) Orotate + 5-Phospho-alpha-D-ribose 1-diphosphate => Orotidine 5'-phosphate. Orotidine 5'-phosphate + Diphosphate <=> Orotate + 5-Phospho-alpha-D-ribose 1-diphosphate (R01870, EC 2.4.2.10). Catalysed by orotate phosphoribosyltransferase: FMG_0726.
6) Orotidine 5'-phosphate => UMP. Orotidine 5'-phosphate <=> UMP + CO2 (R00965, EC 4.1.1.23). Catalysed by orotidine-5'-phosphate decarboxylase: FMG_0723.

Adenine ribonucleotide biosynthesis, IMP => ADP,ATP (module M00049, partly present):
1) IMP => N6-(1,2-Dicarboxyethyl)-AMP. GTP + IMP + L-Aspartate <=> GDP + Orthophosphate + N6-(1,2-Dicarboxyethyl)-AMP (R01135, EC 6.3.4.4). Catalysed by adenylosuccinate synthase: FMG_0136.
2) N6-(1,2-Dicarboxyethyl)-AMP => AMP. N6-(1,2-Dicarboxyethyl)-AMP <=> Fumarate + AMP (R01083, EC 4.3.2.2). Catalysed by adenylosuccinate lyase: FMG_1358.
3) AMP => ADP. ATP + AMP <=> 2 ADP (R00127, EC 2.7.4.3). Catalysed by adenylate kinase: FMG_0176.
4) ADP => ATP. Reaction R00331. No gene is listed for this step.

Pyrimidine ribonucleotide biosynthesis, UMP => UDP/UTP,CDP/CTP (module M00052, partly present):
1) UMP <=> UDP. ATP + UMP <=> ADP + UDP (R00158, EC 2.7.4.22). Catalysed by uridylate kinase: FMG_0708.
2) UDP <=> UTP. Reaction R00156. No gene is listed for this step.
3) UTP => CTP. ATP + UTP + Ammonia <=> ADP + Orthophosphate + CTP (R00571, EC 6.3.4.2). Catalysed by CTP synthase: FMG_0991. Alternatively: ATP + UTP + L-Glutamine + H2O <=> ADP + Orthophosphate + CTP + L-Glutamate (R00573, EC 6.3.4.2). Catalysed by CTP synthase: FMG_0991.
4) CTP <=> CDP. Reaction R00570. No gene is listed for this step.

Lipoic acid biosynthesis, plants and bacteria, octanoyl-ACP => dihydrolipoyl-E2/H (module M00881, partly present):
1) Octanoyl-[acp] => [Lipoyl-carrier protein E2]-N6-octanoyl-L-lysine. Reaction R12427. No gene is listed for this step.
2) [Lipoyl-carrier protein E2]-N6-octanoyl-L-lysine => Enzyme N6-(dihydrolipoyl)lysine. [Lipoyl-carrier protein E2]-N6-octanoyl-L-lysine + [Fe-S] cluster scaffold protein carrying a [4Fe-4S]2+ cluster + 2 S-Adenosyl-L-methionine + 2 Reduced [2Fe-2S] ferredoxin + 8 H+ <=> Enzyme N6-(dihydrolipoyl)lysine + [Fe-S] cluster scaffold protein + 2 Hydrogen sulfide + 4 Fe2+ + 2 L-Methionine + 2 5'-Deoxyadenosine + 2 Oxidized [2Fe-2S] ferredoxin (R12423, EC 2.8.1.8). Catalysed by lipoyl synthase: FMG_1290.
3) From the substrate of step 1: Octanoyl-[acp] => [Glycine cleavage system H]-N6-octanoyl-L-lysine. Reaction R12428. No gene is listed for this step.
4) [Glycine cleavage system H]-N6-octanoyl-L-lysine => Dihydrolipoylprotein. [Glycine cleavage system H]-N6-octanoyl-L-lysine + [Fe-S] cluster scaffold protein carrying a [4Fe-4S]2+ cluster + 2 S-Adenosyl-L-methionine + 2 Reduced [2Fe-2S] ferredoxin + 8 H+ <=> Dihydrolipoylprotein + [Fe-S] cluster scaffold protein + 2 Hydrogen sulfide + 4 Fe2+ + 2 L-Methionine + 2 5'-Deoxyadenosine + 2 Oxidized [2Fe-2S] ferredoxin (R12424, EC 2.8.1.8). Catalysed by lipoyl synthase: FMG_1290.

Further reactions:
- L-Glutamate => L-Glutamyl-tRNA(Glu). tRNA(Glu) + L-Glutamate + ATP <=> L-Glutamyl-tRNA(Glu) + Diphosphate + AMP (R05578, EC 6.1.1.24). Catalysed by nondiscriminating glutamyl-tRNA synthetase: FMG_0414.
- 3-Ketoglutaryl-[acp] methyl ester => 3-Hydroxyglutaryl-[acp] methyl ester. 3-Ketoglutaryl-[acp] methyl ester + NADPH + H+ <=> 3-Hydroxyglutaryl-[acp] methyl ester + NADP+ (R10116, EC 1.1.1.100). Catalysed by 3-oxoacyl-[acyl-carrier protein] reductase: FMG_0818.
- 3-Ketopimeloyl-[acp] methyl ester => 3-Hydroxypimeloyl-[acp] methyl ester. 3-Ketopimeloyl-[acp] methyl ester + NADPH + H+ <=> 3-Hydroxypimeloyl-[acp] methyl ester + NADP+ (R10120, EC 1.1.1.100). Catalysed by 3-oxoacyl-[acyl-carrier protein] reductase: FMG_0818.
- Riboflavin => FMN. ATP + Riboflavin <=> ADP + FMN (R00549, EC 2.7.1.26). Catalysed by riboflavin kinase / FMN adenylyltransferase: FMG_0763.
- FMN => FAD. ATP + FMN <=> Diphosphate + FAD (R00161, EC 2.7.7.2). Catalysed by riboflavin kinase / FMN adenylyltransferase: FMG_0763.
- Nicotinate D-ribonucleotide => Deamino-NAD+. ATP + Nicotinate D-ribonucleotide <=> Diphosphate + Deamino-NAD+ (R03005, EC 2.7.7.18). Catalysed by nicotinate-nucleotide adenylyltransferase: FMG_0369.
- Deamino-NAD+ => NAD+. ATP + Deamino-NAD+ + Ammonia <=> AMP + Diphosphate + NAD+ (R00189, EC 6.3.1.5). Catalysed by NAD+ synthase: FMG_0894.
- 7,8-Dihydroneopterin => 6-(Hydroxymethyl)-7,8-dihydropterin. 7,8-Dihydroneopterin <=> Glycolaldehyde + 6-(Hydroxymethyl)-7,8-dihydropterin (R03504, EC 4.1.2.25). Catalysed by dihydroneopterin aldolase / 2-amino-4-hydroxy-6-hydroxymethyldihydropteridine diphosphokinase: FMG_0880.
- 6-(Hydroxymethyl)-7,8-dihydropterin => Dihydropteroate. 6-(Hydroxymethyl)-7,8-dihydropterin + 4-Aminobenzoate <=> Dihydropteroate + H2O (R03066, EC 2.5.1.15). Catalysed by dihydropteroate synthase: FMG_0881.
- 6-Hydroxymethyl-7,8-dihydropterin diphosphate => Dihydropteroate. 6-Hydroxymethyl-7,8-dihydropterin diphosphate + 4-Aminobenzoate <=> Diphosphate + Dihydropteroate (R03067, EC 2.5.1.15). Catalysed by dihydropteroate synthase: FMG_0881.
- Dihydropteroate => Dihydrofolate. ATP + Dihydropteroate + L-Glutamate <=> ADP + Orthophosphate + Dihydrofolate (R02237, EC 6.3.2.12, 6.3.2.17). Catalysed by dihydrofolate synthase / folylpolyglutamate synthase: FMG_1087.
- Dihydrofolate <=> Tetrahydrofolate. Tetrahydrofolate + NAD+ <=> Dihydrofolate + NADH + H+ (R00936, EC 1.5.1.3). Catalysed by dihydrofolate reductase: FMG_0268.
- Dihydrofolate <=> Tetrahydrofolate. Tetrahydrofolate + NADP+ <=> Dihydrofolate + NADPH + H+ (R00939, EC 1.5.1.3). Catalysed by dihydrofolate reductase: FMG_0268.
- D-Glucose 1-phosphate => UDP-glucose. UTP + D-Glucose 1-phosphate <=> Diphosphate + UDP-glucose (R00289, EC 2.7.7.9). Catalysed by UTP--glucose-1-phosphate uridylyltransferase: FMG_1511.
- 2-Dehydropantoate => (R)-Pantoate. (R)-Pantoate + NADP+ <=> 2-Dehydropantoate + NADPH + H+ (R02472, EC 1.1.1.169). Catalysed by 2-dehydropantoate 2-reductase: FMG_1580.
- Thiamine => Thiamin diphosphate. ATP + Thiamine <=> AMP + Thiamin diphosphate (R00619, EC 2.7.6.2). Catalysed by thiamine pyrophosphokinase: FMG_0671.
- L-Valine <=> 3-Methyl-2-oxobutanoic acid. L-Valine + 2-Oxoglutarate <=> 3-Methyl-2-oxobutanoic acid + L-Glutamate (R01214, EC 2.6.1.42). Catalysed by branched-chain amino acid aminotransferase: FMG_1138.
- GTP => (8S)-3',8-Cyclo-7,8-dihydroguanosine 5'-triphosphate. GTP + S-Adenosyl-L-methionine + Reduced acceptor <=> (8S)-3',8-Cyclo-7,8-dihydroguanosine 5'-triphosphate + 5'-Deoxyadenosine + L-Methionine + Acceptor (R09394, EC 4.1.99.22). Catalysed by GTP 3',8-cyclase: FMG_1430.
- (8S)-3',8-Cyclo-7,8-dihydroguanosine 5'-triphosphate => Precursor Z. (8S)-3',8-Cyclo-7,8-dihydroguanosine 5'-triphosphate + H2O <=> Precursor Z + Diphosphate (R11372, EC 4.6.1.17). Catalysed by cyclic pyranopterin monophosphate synthase: FMG_1429.
- Adenylated molybdopterin => Molybdoenzyme molybdenum cofactor. Adenylated molybdopterin + Molybdate <=> Molybdoenzyme molybdenum cofactor + AMP + H2O (R09735, EC 2.10.1.1). Catalysed by molybdopterin molybdotransferase: FMG_0292.
- 3-Aminopropanal => beta-Alanine. 3-Aminopropanal + NAD+ + H2O <=> beta-Alanine + NADH + H+ (R00904, EC 1.2.1.3). Catalysed by aldehyde dehydrogenase (NAD+): FMG_1327.
- L-Glutamate => gamma-L-Glutamyl-L-cysteine. ATP + L-Glutamate + L-Cysteine <=> ADP + Orthophosphate + gamma-L-Glutamyl-L-cysteine (R00894, EC 6.3.2.2). Catalysed by glutamate---cysteine ligase: FMG_1566.
- D-Ribose 5-phosphate + D-Glyceraldehyde 3-phosphate + L-Glutamine => Pyridoxal phosphate. D-Ribose 5-phosphate + D-Glyceraldehyde 3-phosphate + L-Glutamine <=> Pyridoxal phosphate + L-Glutamate + 3 H2O + Orthophosphate (R10089, EC 4.3.3.6). Catalysed by pyridoxal 5'-phosphate synthase pdxS subunit: FMG_1460.
- Chorismate => 4-Amino-4-deoxychorismate. Chorismate + L-Glutamine <=> 4-Amino-4-deoxychorismate + L-Glutamate (R01716, EC 2.6.1.85). Catalysed by para-aminobenzoate synthetase component II: FMG_1052; para-aminobenzoate synthetase component I: FMG_1051.
- 4-Amino-4-deoxychorismate => 4-Aminobenzoate. 4-Amino-4-deoxychorismate <=> 4-Aminobenzoate + Pyruvate (R05553, EC 4.1.3.38). Catalysed by 4-amino-4-deoxychorismate lyase: FMG_1050.
- GTP => 7,8-Dihydroneopterin 3'-triphosphate. GTP + H2O <=> 7,8-Dihydroneopterin 3'-triphosphate + Formate (R00424, EC 3.5.4.16). Catalysed by GTP cyclohydrolase IA: FMG_0883.
- 4-Methyl-5-(2-phosphooxyethyl)thiazole + 4-Amino-5-hydroxymethyl-2-methylpyrimidine diphosphate => Thiamin monophosphate. 4-Amino-5-hydroxymethyl-2-methylpyrimidine diphosphate + 4-Methyl-5-(2-phosphooxyethyl)thiazole <=> Diphosphate + Thiamin monophosphate (R03223, EC 2.5.1.3). Catalysed by thiamine-phosphate pyrophosphorylase: FMG_0203, FMG_0378.
- NAD+ => NADP+. ATP + NAD+ <=> ADP + NADP+ (R00104, EC 2.7.1.23). Catalysed by NAD+ kinase: FMG_1027.
- Dihydrofolate <=> Folate. Dihydrofolate + NAD+ <=> Folate + NADH + H+ (R02235, EC 1.5.1.3). Catalysed by dihydrofolate reductase: FMG_0268.
- Folate => Tetrahydrofolate. Tetrahydrofolate + 2 NAD+ <=> Folate + 2 NADH + 2 H+ (R00937, EC 1.5.1.3). Catalysed by dihydrofolate reductase: FMG_0268.
- Tetrahydrofolate <=> THF-L-glutamate. ATP + Tetrahydrofolate + L-Glutamate <=> ADP + Orthophosphate + THF-L-glutamate (R00942, EC 6.3.2.17). Catalysed by dihydrofolate synthase / folylpolyglutamate synthase: FMG_1087.
- Folate => Tetrahydrofolate. Tetrahydrofolate + 2 NADP+ <=> Folate + 2 NADPH + 2 H+ (R00940, EC 1.5.1.3). Catalysed by dihydrofolate reductase: FMG_0268.
- Dihydrofolate <=> Folate. Dihydrofolate + NADP+ <=> Folate + NADPH + H+ (R02236, EC 1.5.1.3). Catalysed by dihydrofolate reductase: FMG_0268.
- 4-Amino-5-hydroxymethyl-2-methylpyrimidine => 4-Amino-2-methyl-5-(phosphooxymethyl)pyrimidine. ATP + 4-Amino-5-hydroxymethyl-2-methylpyrimidine <=> ADP + 4-Amino-2-methyl-5-(phosphooxymethyl)pyrimidine (R03471, EC 2.7.1.49). Catalysed by hydroxymethylpyrimidine/phosphomethylpyrimidine kinase: FMG_0202.
- 5-(2-Hydroxyethyl)-4-methylthiazole => 4-Methyl-5-(2-phosphooxyethyl)thiazole. ATP + 5-(2-Hydroxyethyl)-4-methylthiazole <=> ADP + 4-Methyl-5-(2-phosphooxyethyl)thiazole (R04448, EC 2.7.1.50). Catalysed by hydroxyethylthiazole kinase: FMG_0377.
- Enzyme N6-(dihydrolipoyl)lysine <=> Enzyme N6-(lipoyl)lysine. Enzyme N6-(dihydrolipoyl)lysine + NAD+ <=> Enzyme N6-(lipoyl)lysine + NADH + H+ (R07618, EC 1.8.1.4). Catalysed by dihydrolipoyl dehydrogenase: FMG_0466.
- Pyridoxal <=> Pyridoxal phosphate. ATP + Pyridoxal <=> ADP + Pyridoxal phosphate (R00174, EC 2.7.1.35). Catalysed by pyridoxine kinase: FMG_0422.
- L-Methionine => S-Adenosyl-L-methionine. Orthophosphate + Diphosphate + S-Adenosyl-L-methionine <=> ATP + L-Methionine + H2O (R00177, EC 2.5.1.6). Catalysed by S-adenosylmethionine synthetase: FMG_1158.
- Nicotinate => Nicotinate D-ribonucleotide. Nicotinate D-ribonucleotide + Diphosphate + ADP + Orthophosphate <=> Nicotinate + 5-Phospho-alpha-D-ribose 1-diphosphate + ATP + H2O + H+ (R01724, EC 6.3.4.21). Catalysed by nicotinate phosphoribosyltransferase: FMG_0398.
- Pyridoxine <=> Pyridoxine phosphate. ATP + Pyridoxine <=> ADP + Pyridoxine phosphate (R01909, EC 2.7.1.35). Catalysed by pyridoxine kinase: FMG_0422.
- L-Cysteine => [Enzyme]-S-sulfanylcysteine. [Enzyme]-cysteine + L-Cysteine <=> [Enzyme]-S-sulfanylcysteine + L-Alanine (R07460, EC 2.8.1.7). Catalysed by cysteine desulfurase: FMG_0558, FMG_1587.
- Octanoic acid => [Lipoyl-carrier protein E2]-N6-octanoyl-L-lysine. ATP + Octanoic acid + Lipoyl-carrier protein E2 <=> [Lipoyl-carrier protein E2]-N6-octanoyl-L-lysine + AMP + Diphosphate (R12429, EC 6.3.1.20). Catalysed by lipoate---protein ligase: FMG_1291.
- 7,8-Dihydrobiopterin => Tetrahydrobiopterin. Tetrahydrobiopterin + NADP+ <=> 7,8-Dihydrobiopterin + NADPH + H+ (R11765, EC 1.5.1.3). Catalysed by dihydrofolate reductase: FMG_0268.
- THF-polyglutamate <=> THF-polyglutamate. ATP + THF-polyglutamate(n) + L-Glutamate <=> ADP + Orthophosphate + THF-polyglutamate(n+1) (R04241, EC 6.3.2.17). Catalysed by dihydrofolate synthase / folylpolyglutamate synthase: FMG_1087.

Modules complete in this genome:
- C1-unit interconversion, prokaryotes (M00140)
- Coenzyme A biosynthesis, pantothenate => CoA (M00120)
